237258.0 (lanl/friendlyNets): genome-scale metabolic model of Cloacibacterium normanense
File 237258.0.xml in the GitHub repository lanl/friendlyNets.

The model has 1020 reactions, 970 metabolites and 598 genes. Metabolites by compartment: cytosol 913, extracellular space 57.
The model file names no subsystems; reactions are grouped by the subsystem or pathway that their identifiers have in BiGG, VMH, KEGG or MetaCyc, so a group may be only a fragment of its pathway.

Subsystems (reactions, genes):
- Reactions with no subsystem: 220, 167
- Transport: 71, 47
- Purine metabolism: 62, 40
- Exchange and demand reactions: 60, 0
- Pyrimidine metabolism: 54, 29
- Fatty acid biosynthesis: 32, 14
- Glycine, serine and threonine metabolism: 22, 29
- Cysteine and methionine metabolism: 21, 18
- Porphyrin and chlorophyll metabolism: 21, 11
- Valine, leucine and isoleucine degradation: 19, 16
- Fatty acid elongation: 18, 7
- Phenylalanine, tyrosine and tryptophan biosynthesis: 18, 15
- Lipopolysaccharide biosynthesis: 18, 13
- Alanine, aspartate and glutamate metabolism: 16, 23
- Folate biosynthesis: 15, 12
- Glycolysis / Gluconeogenesis: 15, 18
- Arginine and proline metabolism: 15, 17
- Histidine metabolism: 15, 14
- Nicotinate and nicotinamide metabolism: 15, 18
- Pantothenate and CoA biosynthesis: 13, 8
- Ubiquinone and other terpenoid-quinone biosynthesis: 13, 11
- Lysine biosynthesis: 12, 9
- Citrate cycle (TCA cycle): 11, 10
- Terpenoid backbone biosynthesis: 11, 6
- Valine, leucine and isoleucine biosynthesis: 11, 8
- Fatty Acid Degradation: 11, 9
- Pentose phosphate pathway: 11, 10
- Riboflavin metabolism: 9, 6
- One carbon pool by folate: 9, 7
- biotin biosynthesis I: 9, 5
- Starch and sucrose metabolism: 7, 5
- Amino sugar and nucleotide sugar metabolism: 7, 5
- Peptidoglycan biosynthesis: 6, 5
- Vitamin B6 metabolism: 6, 6
- Phenylalanine metabolism: 6, 12
- Pyruvate metabolism: 6, 7
- Propanoate metabolism: 6, 7
- Biotin metabolism: 6, 1
- Streptomycin biosynthesis: 5, 7
- Methane metabolism: 5, 4
- Fructose and mannose metabolism: 5, 4
- Glycerophospholipid metabolism: 5, 3
- superpathway of chorismate metabolism: 4, 3
- Nitrogen metabolism: 4, 4
- Glyoxylate and dicarboxylate metabolism: 4, 4
- Glutathione metabolism: 4, 5
- Carotenoid biosynthesis: 3, 1
- Carbon fixation in photosynthetic organisms: 3, 3
- Synthesis and degradation of ketone bodies: 3, 4
- Galactose metabolism: 3, 6
- Sulfur metabolism: 3, 3
- D-Glutamine and D-glutamate metabolism: 3, 3
- beta-Alanine metabolism: 3, 4
- 6-hydroxymethyl-dihydropterin diphosphate biosynthesis II (Methanocaldococcus): 3, 0
- ubiquinol-8 biosynthesis (eukaryotic): 3, 0
- glycine biosynthesis II: 3, 0
- mevalonate pathway III (archaea): 3, 0
- Benzoate degradation: 2, 5
- Pentose and glucuronate interconversions: 2, 1
- Taurine and hypotaurine metabolism: 2, 2
- Tyrosine metabolism: 2, 3
- Tryptophan metabolism: 2, 1
- Butanoate metabolism: 2, 3
- ATP biosynthesis: 2, 8
- D-Alanine metabolism: 2, 2
- Thiamine metabolism: 2, 3
- aerobic respiration I (cytochrome c): 2, 4
- Glycerolipid metabolism: 2, 3
- long-chain fatty acid activation: 2, 2
- Lipid A-core biosynthesis (E. coli K-12): 2, 0
- L-methionine biosynthesis I: 2, 0
- superpathway of (Kdo)2-lipid A biosynthesis: 1, 1
- (aminomethyl)phosphonate degradation: 1, 1
- Cyanoamino acid metabolism: 1, 1
- L-lysine biosynthesis I: 1, 1
- glycerol degradation I: 1, 1
- superoxide radicals degradation: 1, 3
- rubber biosynthesis: 1, 1
- Geraniol degradation: 1, 1
- enterobacterial common antigen biosynthesis: 1, 1
- Caprolactam degradation: 1, 1
- Aminobenzoate degradation: 1, 1
- superpathway of histidine, purine, and pyrimidine biosynthesis: 1, 1
- 9-decynoate biosynthesis: 1, 1
- sedoheptulose bisphosphate bypass: 1, 2
- beta-alanine biosynthesis II: 1, 1
- pyruvate fermentation to acetate and lactate I: 1, 4
- UDP-N-acetyl-beta-L-fucosamine biosynthesis: 1, 1
- lipoate biosynthesis and incorporation III (Bacillus): 1, 1
- glycogen degradation I: 1, 1
- Lysine degradation: 1, 0
- L-lysine degradation VII: 1, 0
- pyridoxal 5'-phosphate biosynthesis II: 1, 0
- superpathway of fatty acid biosynthesis II (plant): 1, 0
- fatty acid elongation -- saturated: 1, 0
- palmitate biosynthesis I (animals and fungi): 1, 0
- L-cysteine degradation II: 1, 0

Biomass reaction biomass: 0.00280616 Siroheme + 0.00280616 Spermidine + 0.0311453 Phosphatidylglycerol dioctadecanoyl + 0.00280616 Sulfate + 0.0250106 core oligosaccharide lipid A + 0.0311453 Stearoylcardiolipin (B. subtilis) + 0.00280616 Calomide + 0.00280616 Tetrahydrofolate + 0.00280616 Ubiquinone-8 + 0.00280616 Heme + 0.00280616 Fe2+ + 0.0250106 Peptidoglycan polymer (n subunits) + 0.00280616 Menaquinone 8 + 0.00280616 Riboflavin + 0.00280616 NAD + 40.1102 ATP + 0.219088 L-Glutamate + 0.0908319 UTP + 0.00280616 FMN + 0.00280616 CoA + 0.0311453 phosphatidylethanolamine dioctadecanoyl + 0.427934 L-Alanine + DNA replication + 0.00280616 Mn2+ + 0.00280616 Zn2+ + 0.211073 L-Threonine + 0.00280616 10-Formyltetrahydrofolate + 0.00280616 Pyridoxal phosphate + 0.00280616 BIOT + 0.00280616 ACP + 0.246697 L-Arginine + 0.00280616 S-Adenosyl-L-methionine + 0.0157642 TTP + Protein biosynthesis + 0.135407 GTP + 0.375389 L-Leucine + 0.00280616 GSH + 0.00280616 Co2+ + 0.00280616 Cu2+ + 0.200831 L-Aspartate + 0.184355 L-Proline + 0.0841036 CTP + 0.00280616 2-Demethylmenaquinone 8 + 0.241799 L-Isoleucine + 0.219088 L-Glutamine + 0.00280616 NADP + 0.00280616 5-Methyltetrahydrofolate + 0.00280616 Ca2+ + 0.50987 Glycine + 0.154519 L-Phenylalanine + RNA transcription + 0.00280616 Putrescine + 0.0162769 dCTP + 0.200831 L-Asparagine + 0.127801 L-Methionine + 0.00280616 UDP-N-acetylglucosamine + 0.0157642 dATP + 0.00280616 Cl- + 0.352233 L-Valine + 0.0250106 Bactoprenyl diphosphate + 0.120677 L-Tyrosine + 0.0472019 L-Tryptophan + 0.0162769 dGTP + 0.00280616 fe3 + 0.0761465 L-Cysteine + 0.00280616 TPP + 0.0792636 L-Histidine + 35.5403 H2O + 0.00280616 FAD + 0.179456 L-Serine + 0.00280616 K+ + 0.285438 L-Lysine + 0.00280616 Mg => Biomass + 0.00280616 Dimethylbenzimidazole + 0.00280616 apo-ACP + 40 ADP + 40 H+ + 0.4846 PPi + 39.9972 Phosphate + 0.0250106 Peptidoglycan polymer (n-1 subunits) + 0.00280616 Cobinamide